Path2Models BMID000000141478: Propanoate metabolism
Organism: Acinetobacter baumannii (strain ATCC 17978 / NCDC KC 755)
20 reactions and 35 genes.
The model assigns no subsystems; reactions are grouped by the KEGG pathway of their KEGG reaction, so a group may be only a fragment of its pathway. Arrows are two-way because the pipeline did not curate directions.

1. Acetyl-CoA:acetyl-CoA C-acetyltransferase, EC 2.3.1.16, 2.3.1.9
   CoA + acetoacetyl-CoA(4-) ⇌ 2 acetyl-CoA(4-)  (intracellular)
   Genes: A1S_1729 or A1S_2062 or A1S_2842 or A1S_2852

2. 3-Oxopropanoate:NAD+ oxidoreductase (decarboxylating, CoA-acetylating), EC 1.2.1.-, 1.2.1.18, 1.2.1.27
   CoA + 3-oxopropanoate + NAD(+) ⇌ NADH(2-) + CO(2) + acetyl-CoA(4-)  (intracellular)
   Genes: A1S_2232 or MetaCyc_GI0Q_2220_MONOMER

3. 3-Oxopropanoate:NADP+ oxidoreductase (decarboxylating, CoA-acetylating), EC 1.2.1.-, 1.2.1.18
   CO(2) + acetyl-CoA(4-) + NADPH ⇌ CoA + 3-oxopropanoate + NADP(+)  (intracellular)
   Genes: A1S_2232

4. L-Alanine:3-oxopropanoate aminotransferase, EC 2.6.1.18
   3-oxopropanoate + L-alanine zwitterion ⇌ beta-alanine zwitterion + pyruvate  (intracellular)
   Genes: A1S_2233 or A1S_3281

5. beta-alanine:2-oxoglutarate aminotransferase, EC 2.6.1.19, 2.6.1.55
   3-oxopropanoate + L-glutamate ⇌ beta-alanine zwitterion + 2-oxoglutarate  (intracellular)
   Genes: A1S_3281 or A1S_2233 or MetaCyc_GI0Q_3274_MONOMER

6. (2S,3R)-3-hydroxybutane-1,2,3-tricarboxylate pyruvate-lyase (succinate-forming), EC 4.1.3.30
   pyruvate + succinate(2-) ⇌ (2S,3R)-3-hydroxybutane-1,2,3-tricarboxylate  (intracellular)
   Genes: A1S_0073 or MetaCyc_GI0Q_72_MONOMER

7. (2S,3R)-3-Hydroxybutane-1,2,3-tricarboxylate hydro-lyase, EC 4.2.1.99
   (2S,3R)-3-hydroxybutane-1,2,3-tricarboxylate ⇌ (Z)-but-2-ene-1,2,3-tricarboxylate + H2O  (intracellular)
   Genes: A1S_2126 or A1S_2127 or MetaCyc_GI0Q_2114_MONOMER or MetaCyc_GI0Q_2115_MONOMER or MetaCyc_GI0Q_2116_MONOMER

8. 3-oxopropanoate:NADP+ oxidoreductase (CoA-malonylating), EC 1.2.1.-, 1.2.1.18, 1.2.1.75
   H(+) + malonyl-CoA(5-) + NADPH ⇌ CoA + 3-oxopropanoate + NADP(+)  (intracellular)
   Genes: A1S_2232

9. Acetyl-CoA:carbon-dioxide ligase (ADP-forming), EC 6.4.1.2
   H(+) + malonyl-CoA(5-) + ADP + phosphate ⇌ acetyl-CoA(4-) + ATP + bicarbonate  (intracellular)
   Genes: A1S_0608 or A1S_2010 or A1S_2011 or A1S_2869 or A1S_1270

10. (S)-Methylmalonate semialdehyde:NAD+ oxidoreductase (CoA-propanoylating), EC 1.2.1.27
   CoA + NAD(+) + (S)-methylmalonate semialdehyde ⇌ NADH(2-) + CO(2) + propionyl-CoA(4-)  (intracellular)
   Genes: A1S_2232

11. 3-Oxopropanoate:NAD+ oxidoreductase (decarboxylating, CoA-acetylating), EC 1.2.1.18
   H(+) + NADH(2-) + (R)-methylmalonyl-CoA(5-) ⇌ CoA + NAD(+) + (S)-methylmalonate semialdehyde  (intracellular)
   Genes: A1S_2232

12. Propane-1,3-diol:NAD+ 1-oxidoreductase, EC 1.1.1.1, 1.1.1.202
   H(+) + NADH(2-) + propanal ⇌ propan-1-ol + NAD(+)  (intracellular)
   Genes: MetaCyc_GI0Q_2086_MONOMER or MetaCyc_GI0Q_2690_MONOMER or MetaCyc_GI0Q_3429_MONOMER

13. propanoyl-CoA:phosphate propanoyltransferase, EC 2.3.1.8, 2.3.1.n10
   CoA + propanoyl phosphate ⇌ propionyl-CoA(4-) + phosphate  (intracellular)
   Genes: A1S_0481

14. Propionyladenylate:CoA propionyltransferase, EC 6.2.1.1, 6.2.1.17
   H(+) + AMP + propionyl-CoA(4-) ⇌ CoA + propanoyl-AMP(1-)  (intracellular)
   Genes: A1S_0104 or A1S_2148 or A1S_3309

15. ATP:propanoate adenylyltransferase, EC 2.8.3.1, 6.2.1.1, 6.2.1.17
   H(+) + ATP + propionate ⇌ diphosphate(3-) + propanoyl-AMP(1-)  (intracellular)
   Genes: A1S_0104 or A1S_2148 or A1S_3309

16. Propanoyl-CoA:(acceptor) 2,3-oxidoreductase, EC 1.3.8.7, 1.3.99.3
   Electron-transferring flavoprotein + propionyl-CoA(4-) ⇌ a reduced electron-transfer flavoprotein + acryloyl-CoA(4-)  (intracellular)
   Genes: A1S_1642 or A1S_3012

17. 3-Hydroxypropionyl-CoA hydro-lyase, EC 4.2.1.116, 4.2.1.17
   H2O + acryloyl-CoA(4-) ⇌ 3-hydroxypropanoyl-CoA(4-)  (intracellular)
   Genes: A1S_0106 or A1S_2854

18. ATP:propanoate phosphotransferase, EC 2.7.2.1, 2.7.2.15
   ATP + propionate ⇌ propanoyl phosphate + ADP  (intracellular)
   Genes: A1S_0482

19. Succinate:CoA ligase (ADP-forming), EC 6.2.1.4, 6.2.1.5
   ADP + phosphate + succinyl-CoA(5-) ⇌ CoA + succinate(2-) + ATP  (intracellular)
   Genes: A1S_2718 or A1S_2719

20. Succinate:CoA ligase (GDP-forming), EC 6.2.1.4
   H(+) + CoA + succinate(2-) + GTP ⇌ GDP(2-) + phosphate + succinyl-CoA(5-)  (intracellular)
   Genes: A1S_2718 or A1S_2719

Genes: A1S_2718, A1S_2719, A1S_1729, A1S_2062, A1S_2842, A1S_2852, A1S_2232, A1S_0106, A1S_2854, MetaCyc_GI0Q_2220_MONOMER, A1S_2233, A1S_3281, MetaCyc_GI0Q_3274_MONOMER, A1S_0608, A1S_2010, A1S_2011, A1S_2869, A1S_1270, A1S_0481, A1S_2126, A1S_2127, MetaCyc_GI0Q_2114_MONOMER, MetaCyc_GI0Q_2115_MONOMER, MetaCyc_GI0Q_2116_MONOMER, A1S_0104, A1S_2148, A1S_3309, A1S_0482, A1S_0073, MetaCyc_GI0Q_72_MONOMER, A1S_1642, A1S_3012, MetaCyc_GI0Q_2086_MONOMER, MetaCyc_GI0Q_2690_MONOMER, MetaCyc_GI0Q_3429_MONOMER